Biosynthesis of secondary metabolites - Pseudomonas protegens CHA0 (part 2 of 3)
KEGG pathway pprc01110
Organism: Pseudomonas protegens CHA0 (Prokaryotes > Bacteria > other Gammaproteobacteria > Pseudomonas)
Projected from a reference pathway through KEGG orthologs, so not all of it need apply to this organism.

## Trehalose biosynthesis, D-glucose-1P => trehalose (module M00565, partly present)
4) Starch <=> Maltodextrin. Starch + n H2O <=> (n+1) Maltodextrin (R11261, EC 3.2.1.68). Catalysed by isoamylase: glgX (PFLCHA0_c29280).
5) Maltodextrin <=> 1-alpha-D-[(1->4)-alpha-D-Glucosyl](n-1)-alpha-D-glucopyranoside (R01824, EC 5.4.99.15). Catalysed by (1->4)-alpha-D-glucan 1-alpha-D-glucosylmutase: treY (PFLCHA0_c29300).
6) 1-alpha-D-[(1->4)-alpha-D-Glucosyl](n-1)-alpha-D-glucopyranoside <=> alpha,alpha-Trehalose. 1-alpha-D-[(1->4)-alpha-D-Glucosyl](n-1)-alpha-D-glucopyranoside + H2O <=> alpha,alpha-Trehalose + Maltodextrin (R11256, EC 3.2.1.141). Catalysed by maltooligosyltrehalose trehalohydrolase: treZ (PFLCHA0_c29320).

## Ornithine-ammonia cycle (module M00978, partly present)
1) Ammonia <=> L-Glutamine. ATP + L-Glutamate + Ammonia <=> ADP + Orthophosphate + L-Glutamine (R00253, EC 6.3.1.2). Catalysed by glutamine synthetase: glnA1 (PFLCHA0_c03930), glnA2 (PFLCHA0_c23070), puuA1 (PFLCHA0_c24070), puuA2 (PFLCHA0_c25360), puuA3 (PFLCHA0_c29980), glnA3 (PFLCHA0_c45590), puuA4 (PFLCHA0_c58820), puuA5 (PFLCHA0_c58840).
2) L-Glutamine <=> Carbamoyl phosphate. 2 ATP + L-Glutamine + HCO3- + H2O <=> 2 ADP + Orthophosphate + L-Glutamate + Carbamoyl phosphate (R00575, EC 6.3.5.5). Catalysed by carbamoyl-phosphate synthase large subunit: carB (PFLCHA0_c08450); carbamoyl-phosphate synthase small subunit: carA (PFLCHA0_c08440).
3) Carbamoyl phosphate <=> L-Citrulline. Carbamoyl phosphate + L-Ornithine <=> Orthophosphate + L-Citrulline (R01398, EC 2.1.3.3). Catalysed by ornithine carbamoyltransferase: arcB2 (PFLCHA0_c47110), argF (PFLCHA0_c48440).
4) L-Citrulline <=> N-(L-Arginino)succinate. ATP + L-Citrulline + L-Aspartate <=> AMP + Diphosphate + N-(L-Arginino)succinate (R01954, EC 6.3.4.5). Catalysed by argininosuccinate synthase: argG (PFLCHA0_c48340).
5) N-(L-Arginino)succinate <=> L-Arginine. N-(L-Arginino)succinate <=> Fumarate + L-Arginine (R01086, EC 4.3.2.1). Catalysed by argininosuccinate lyase: argH (PFLCHA0_c59630).
6) L-Arginine <=> CO2 + Ammonia. Reaction R13308. No gene is listed for this step.

## Pantothenate biosynthesis, valine/L-aspartate => pantothenate (module M00119, partly present)
1) L-Valine <=> 3-Methyl-2-oxobutanoic acid. Reaction R01214 (ilvE), as in step 5 of module M00019.
2) 3-Methyl-2-oxobutanoic acid <=> 2-Dehydropantoate. 5,10-Methylenetetrahydrofolate + 3-Methyl-2-oxobutanoic acid + H2O <=> Tetrahydrofolate + 2-Dehydropantoate (R01226, EC 2.1.2.11). Catalysed by 3-methyl-2-oxobutanoate hydroxymethyltransferase: panB1 (PFLCHA0_c52000), panB2 (PFLCHA0_c52490).
3) 2-Dehydropantoate <=> (R)-Pantoate. (R)-Pantoate + NADP+ <=> 2-Dehydropantoate + NADPH + H+ (R02472, EC 1.1.1.169). Catalysed by 2-dehydropantoate 2-reductase: apbA (PFLCHA0_c35100), PFLCHA0_c43370, panE (PFLCHA0_c47560).
4) New starting compound: L-Aspartate <=> beta-Alanine. Reaction R00489. No gene is listed for this step.
5) (R)-Pantoate + beta-Alanine <=> Pantothenate. ATP + (R)-Pantoate + beta-Alanine <=> AMP + Diphosphate + Pantothenate (R02473, EC 6.3.2.1). Catalysed by pantoate--beta-alanine ligase: panC (PFLCHA0_c52500).

## C10-C20 isoprenoid biosynthesis, bacteria (module M00364, partly present)
1) Dimethylallyl diphosphate + Isopentenyl diphosphate <=> Geranyl diphosphate. Dimethylallyl diphosphate + Isopentenyl diphosphate <=> Diphosphate + Geranyl diphosphate (R01658, EC 2.5.1.1). Catalysed by geranylgeranyl diphosphate synthase, type II: ispA (PFLCHA0_c54620).
2) Geranyl diphosphate + Isopentenyl diphosphate <=> trans,trans-Farnesyl diphosphate. Geranyl diphosphate + Isopentenyl diphosphate <=> Diphosphate + trans,trans-Farnesyl diphosphate (R02003, EC 2.5.1.10). Catalysed by geranylgeranyl diphosphate synthase, type II: ispA.
3) trans,trans-Farnesyl diphosphate + Isopentenyl diphosphate <=> Geranylgeranyl diphosphate. trans,trans-Farnesyl diphosphate + Isopentenyl diphosphate <=> Diphosphate + Geranylgeranyl diphosphate (R02061, EC 2.5.1.29). Catalysed by geranylgeranyl diphosphate synthase, type II: ispA.

## Further reactions
- 3-Oxo-OPC8-CoA <=> OPC6-CoA. OPC6-CoA + Acetyl-CoA <=> CoA + 3-Oxo-OPC8-CoA (R07891, EC 2.3.1.16). Catalysed by acetyl-CoA acyltransferase: fadA1 (PFLCHA0_c15170), fadA3 (PFLCHA0_c19950), fadA4 (PFLCHA0_c44020).
- 3-Oxo-OPC6-CoA <=> OPC4-CoA. OPC4-CoA + Acetyl-CoA <=> CoA + 3-Oxo-OPC6-CoA (R07895, EC 2.3.1.16). Catalysed by acetyl-CoA acyltransferase: fadA1, fadA3, fadA4.
- 3-Oxo-OPC4-CoA <=> (+)-7-Isojasmonic acid CoA. (+)-7-Isojasmonic acid CoA + Acetyl-CoA <=> CoA + 3-Oxo-OPC4-CoA (R07899, EC 2.3.1.16). Catalysed by acetyl-CoA acyltransferase: fadA1, fadA3, fadA4.
- Acetyl-CoA <=> Acetoacetyl-CoA. 2 Acetyl-CoA <=> CoA + Acetoacetyl-CoA (R00238, EC 2.3.1.16, 2.3.1.9). Catalysed by acetyl-CoA C-acetyltransferase: fadI1 (PFLCHA0_c07150), fadA1, fadA2 (PFLCHA0_c18720), atoB1 (PFLCHA0_c23860), fadI2 (PFLCHA0_c29880), thlA1 (PFLCHA0_c30940), thlA2 (PFLCHA0_c35160), PFLCHA0_c36850, atoB2 (PFLCHA0_c52550); acetyl-CoA acyltransferase: fadA1, fadA3, fadA4.
- trans-Anhydromevalonate 5-phosphate <=> Isopentenyl phosphate. trans-Anhydromevalonate 5-phosphate <=> Isopentenyl phosphate + CO2 (R12895, EC 4.1.1.126). Catalysed by flavin prenyltransferase: PFLCHA0_c54360.
- Chorismate <=> Isochorismate (R01717, EC 5.4.4.2). Catalysed by salicylate biosynthesis isochorismate synthase: pchA (PFLCHA0_c35300).
- 1,4-Dihydroxy-2-naphthoyl-CoA <=> 1,4-Dihydroxy-2-naphthoate. 1,4-Dihydroxy-2-naphthoyl-CoA + H2O <=> 1,4-Dihydroxy-2-naphthoate + CoA (R07262, EC 3.1.2.28). Catalysed by 1,4-dihydroxy-2-naphthoyl-CoA hydrolase: PFLCHA0_c17830.
- 2-Phosphoglycolate <=> Glycolate. 2-Phosphoglycolate + H2O <=> Glycolate + Orthophosphate (R01334, EC 3.1.3.18). Catalysed by phosphoglycolate phosphatase: PFLCHA0_c00490, gph1 (PFLCHA0_c18260), PFLCHA0_c55830.
- Glycolate + Oxygen <=> Glyoxylate + Hydrogen peroxide (R00475, EC 1.1.3.15). Catalysed by glycolate dehydrogenase FAD-linked subunit: glcD2 (PFLCHA0_c23310); glycolate dehydrogenase FAD-binding subunit: glcE (PFLCHA0_c23300); glycolate dehydrogenase iron-sulfur subunit: glcF (PFLCHA0_c23290).
- Hydrogen peroxide <=> Oxygen. 2 Hydrogen peroxide <=> Oxygen + 2 H2O (R00009, EC 1.11.1.6). Catalysed by catalase: katE (PFLCHA0_c00740), srpA (PFLCHA0_c40050), katB (PFLCHA0_c53310), cat4 (PFLCHA0_c55080).
- Glyoxylate + L-Glutamate <=> 2-Oxoglutarate + Glycine. Glycine + 2-Oxoglutarate <=> Glyoxylate + L-Glutamate (R00372, EC 2.6.1.-). Catalysed by 2-aminoadipate transaminase: lysN (PFLCHA0_c44340).
- Glycine <=> L-Serine. 5,10-Methylenetetrahydrofolate + Glycine + H2O <=> Tetrahydrofolate + L-Serine (R00945, EC 2.1.2.1). Catalysed by glycine hydroxymethyltransferase: glyA1 (PFLCHA0_c50030), glyA2 (PFLCHA0_c53190), glyA3 (PFLCHA0_c56820).
- Hydroxypyruvate <=> D-Glycerate. D-Glycerate + NAD+ <=> Hydroxypyruvate + NADH + H+ (R01388, EC 1.1.1.29, 1.1.1.81). Catalysed by glycerate dehydrogenase: hprA (PFLCHA0_c50790); glyoxylate/hydroxypyruvate/2-ketogluconate reductase: ghrB1 (PFLCHA0_c10210).
- Hydroxypyruvate <=> D-Glycerate. D-Glycerate + NADP+ <=> Hydroxypyruvate + NADPH + H+ (R01392, EC 1.1.1.79, 1.1.1.81). Catalysed by glyoxylate/hydroxypyruvate/2-ketogluconate reductase: ghrB1.
- Glycine <=> Ammonia. Glycine + Tetrahydrofolate + NAD+ <=> 5,10-Methylenetetrahydrofolate + Ammonia + CO2 + NADH + H+ (R01221, EC 1.4.1.27). Catalysed by glycine cleavage system P protein (glycine dehydrogenase): gcvP1 (PFLCHA0_c47160), gcvP2 (PFLCHA0_c59140); dihydrolipoyl dehydrogenase: lpd (PFLCHA0_c02730), lpdG (PFLCHA0_c17580), lpdV (PFLCHA0_c25940); glycine cleavage system T protein (aminomethyltransferase): gcvT1 (PFLCHA0_c47180), gcvT2 (PFLCHA0_c59170); glycine cleavage system H protein: gcvH1 (PFLCHA0_c47150), gcvH2 (PFLCHA0_c59160).
- L-Proline <=> L-Prolyl-[pcp]. L-Proline + Peptidyl-carrier protein + ATP <=> L-Prolyl-[pcp] + AMP + Diphosphate (R06746, EC 6.2.1.53). Catalysed by L-proline---[L-prolyl-carrier protein] ligase: tycC2 (PFLCHA0_c28500).
- L-Prolyl-[pcp] <=> Pyrrole-2-carbonyl-[pcp]. L-Prolyl-[pcp] + 2 Electron-transferring flavoprotein <=> Pyrrole-2-carbonyl-[pcp] + 2 Reduced electron-transferring flavoprotein (R06747, EC 1.3.8.14). Catalysed by L-prolyl-PCP dehydrogenase: mmgC4 (PFLCHA0_c28490).
- Demethylmenaquinol <=> Menaquinol. Demethylmenaquinol + S-Adenosyl-L-methionine <=> Menaquinol + S-Adenosyl-L-homocysteine (R09736, EC 2.1.1.163). Catalysed by demethylmenaquinone methyltransferase / 2-methoxy-6-polyprenyl-1,4-benzoquinol methylase: ubiE.
- D-Fructose 6-phosphate <=> D-Mannose 6-phosphate. D-Mannose 6-phosphate <=> D-Fructose 6-phosphate (R00772, EC 5.3.1.8). Catalysed by mannose-1-phosphate guanylyltransferase / mannose-6-phosphate isomerase: algA1 (PFLCHA0_c10330), algA2 (PFLCHA0_c19670), manC (PFLCHA0_c42720).
- D-Mannose 6-phosphate <=> D-Mannose 1-phosphate (R01818, EC 5.4.2.8). Catalysed by phosphomannomutase / phosphoglucomutase: algC (PFLCHA0_c60130).
- D-Mannose 1-phosphate <=> GDP-mannose. GTP + D-Mannose 1-phosphate <=> Diphosphate + GDP-mannose (R00885, EC 2.7.7.13). Catalysed by mannose-1-phosphate guanylyltransferase / mannose-6-phosphate isomerase: algA1, algA2, manC.
- Tetracycline <=> Chlortetracycline. Tetracycline + FADH2 + Cl- + Oxygen + H+ <=> Chlortetracycline + FAD + 2 H2O (R11478, EC 1.14.19.49). Catalysed by tetracycline 7-halogenase / FADH2 O2-dependent halogenase: pltM, pltD, prnC.
- Anthraniloyl-CoA <=> 2-Methylquinolin-4-ol. Anthraniloyl-CoA + 2 Malonyl-CoA <=> 2-Methylquinolin-4-ol + 3 CO2 + 3 CoA (R12049, EC 2.3.1.-). Catalysed by acyl carrier protein: PFLCHA0_c04840, acpC (PFLCHA0_c04850), acpP (PFLCHA0_c18340).
- Indoleglycerol phosphate <=> Indole. Indoleglycerol phosphate <=> Indole + D-Glyceraldehyde 3-phosphate (R02340, EC 4.2.1.20). Catalysed by tryptophan synthase alpha chain: trpA; tryptophan synthase beta chain: trpB.
- L-Methionine <=> S-Adenosyl-L-methionine. Orthophosphate + Diphosphate + S-Adenosyl-L-methionine <=> ATP + L-Methionine + H2O (R00177, EC 2.5.1.6). Catalysed by S-adenosylmethionine synthetase: metK (PFLCHA0_c57420).
- L-4-Hydroxyphenylglycine + L-Arginine + L-Serine <=> Nocardicin G. 5 ATP + 3 L-4-Hydroxyphenylglycine + L-Arginine + L-Serine + H2O <=> 5 AMP + 5 Diphosphate + Nocardicin G + L-4-Hydroxyphenylglycyl-L-arginine (R10880). Catalysed by MbtH protein: PFLCHA0_c42390.
- Phosphoenolpyruvate <=> 3-Phosphonopyruvate (R00661, EC 5.4.2.9). Catalysed by phosphoenolpyruvate phosphomutase: pphA (PFLCHA0_c21830).
- L-Serine <=> O-Acetyl-L-serine. L-Serine + Acetyl-CoA <=> O-Acetyl-L-serine + CoA (R00586, EC 2.3.1.30). Catalysed by serine O-acetyltransferase: srpH (PFLCHA0_c02520), cysE (PFLCHA0_c49510).
- L-Arogenate <=> L-Phenylalanine. L-Arogenate <=> L-Phenylalanine + H2O + CO2 (R00691, EC 4.2.1.51, 4.2.1.91). Catalysed by cyclohexadienyl dehydratase: pheC; chorismate mutase / prephenate dehydratase: pheA.
- 3-Dehydroshikimate <=> 3,4-Dihydroxybenzoate. 3-Dehydroshikimate <=> 3,4-Dihydroxybenzoate + H2O (R01627, EC 4.2.1.118). Catalysed by 3-dehydroshikimate dehydratase: vllY (PFLCHA0_c53570).
- L-Glutamate + L-Cysteine => gamma-L-Glutamyl-L-cysteine. ATP + L-Glutamate + L-Cysteine <=> ADP + Orthophosphate + gamma-L-Glutamyl-L-cysteine (R00894, EC 6.3.2.2). Catalysed by glutamate---cysteine ligase: gshA (PFLCHA0_c02780).
- trans,trans-Farnesyl diphosphate <=> di-trans,poly-cis-Undecaprenyl diphosphate. trans,trans-Farnesyl diphosphate + 8 Isopentenyl diphosphate <=> di-trans,poly-cis-Undecaprenyl diphosphate + 8 Diphosphate (R06447, EC 2.5.1.31). Catalysed by undecaprenyl diphosphate synthase: uppS (PFLCHA0_c12000).
- trans,trans-Farnesyl diphosphate <=> all-trans-Octaprenyl diphosphate. trans,trans-Farnesyl diphosphate + 5 Isopentenyl diphosphate <=> all-trans-Octaprenyl diphosphate + 5 Diphosphate (R09248, EC 2.5.1.90). Catalysed by octaprenyl-diphosphate synthase: ispB (PFLCHA0_c53040).
- Acyl-carrier protein + Malonyl-CoA <=> Malonyl-[acyl-carrier protein]. Malonyl-CoA + Acyl-carrier protein <=> CoA + Malonyl-[acyl-carrier protein] (R01626, EC 2.3.1.39). Catalysed by [acyl-carrier-protein] S-malonyltransferase: fabD1 (PFLCHA0_c18320).
- Acetyl-CoA <=> Malonyl-CoA. ATP + Acetyl-CoA + HCO3- <=> ADP + Orthophosphate + Malonyl-CoA (R00742, EC 6.4.1.2). Catalysed by acetyl-CoA carboxylase, biotin carboxylase subunit: accC1 (PFLCHA0_c06810), accC2 (PFLCHA0_c46210); acetyl-CoA carboxylase carboxyl transferase subunit alpha: accA1 (PFLCHA0_c12120); acetyl-CoA carboxylase carboxyl transferase subunit beta: accD (PFLCHA0_c21200); acetyl-CoA carboxylase biotin carboxyl carrier protein: accB1 (PFLCHA0_c06820), accB2 (PFLCHA0_c46220).
- Acetaldehyde <=> Acetate. Acetaldehyde + NAD+ + H2O <=> Acetate + NADH + H+ (R00710, EC 1.2.1.3). Catalysed by aldehyde dehydrogenase (NAD+): yfmT (PFLCHA0_c35090), puuC3 (PFLCHA0_c36890); alcohol / (R,R)-butanediol / aldehyde dehydrogenase: adh (PFLCHA0_c41270).
- Acetate <=> Acetyl-CoA. ATP + Acetate + CoA <=> AMP + Diphosphate + Acetyl-CoA (R00235, EC 6.2.1.1). Catalysed by acetyl-CoA synthetase: acsA1 (PFLCHA0_c30960), acsA3 (PFLCHA0_c45940), acsA4 (PFLCHA0_c52530).
- Propanoyl-CoA + Acetyl-CoA <=> 2-Methylacetoacetyl-CoA. Propanoyl-CoA + Acetyl-CoA <=> CoA + 2-Methylacetoacetyl-CoA (R00927, EC 2.3.1.16). Catalysed by acetyl-CoA acyltransferase: fadA1, fadA3, fadA4.
- cis-beta-D-Glucosyl-2-hydroxycinnamate <=> cis-2-Hydroxycinnamate. cis-beta-D-Glucosyl-2-hydroxycinnamate + H2O <=> cis-2-Hydroxycinnamate + D-Glucose (R04998, EC 3.2.1.21). Catalysed by beta-glucosidase: bglX (PFLCHA0_c13880).
- Acetaldehyde <=> Acetate. Acetaldehyde + NADP+ + H2O <=> Acetate + NADPH + H+ (R00711, EC 1.2.1.-). Catalysed by aldehyde dehydrogenase: aldA1 (PFLCHA0_c22830), aldA2 (PFLCHA0_c54390).
- Malonyl-CoA <=> Dodecanoyl-[acyl-carrier protein]. Malonyl-CoA + Acetyl-CoA <=> Dodecanoyl-[acyl-carrier protein] (R11671). Catalysed by 3-oxoacyl-[acyl-carrier protein] reductase: PFLCHA0_c02550, fabG1 (PFLCHA0_c04690), fabG2 (PFLCHA0_c07140), fabG3 (PFLCHA0_c14000), fabG4 (PFLCHA0_c14010), fabG6 (PFLCHA0_c18330), yjgI (PFLCHA0_c18810), fabG9 (PFLCHA0_c29860), PFLCHA0_c32530, PFLCHA0_c36880, fabG11 (PFLCHA0_c48230); enoyl-[acyl-carrier protein] reductase I: fabI (PFLCHA0_c33360); [acyl-carrier-protein] S-malonyltransferase: fabD1.
- 4-Hydroxybenzoyl-CoA <=> 4-Hydroxybenzoate. 4-Hydroxybenzoyl-CoA + H2O <=> 4-Hydroxybenzoate + CoA (R01301, EC 3.1.2.23). Catalysed by 4-hydroxybenzoyl-CoA thioesterase: ybgC (PFLCHA0_c47420).
- L-Aspartate <=> Oxaloacetate. L-Aspartate + 2-Oxoglutarate <=> Oxaloacetate + L-Glutamate (R00355, EC 2.6.1.1). Catalysed by aspartate aminotransferase: PFLCHA0_c21800; aspartate aminotransferase: phhC.
- Oxaloacetate <=> Phosphoenolpyruvate. ATP + Oxaloacetate <=> ADP + Phosphoenolpyruvate + CO2 (R00341, EC 4.1.1.49). Catalysed by phosphoenolpyruvate carboxykinase (ATP): pckA (PFLCHA0_c02900).
- Pyruvate <=> Phosphoenolpyruvate. ATP + Pyruvate + H2O <=> AMP + Phosphoenolpyruvate + Orthophosphate (R00199, EC 2.7.9.2). Catalysed by pyruvate, water dikinase: ppsA (PFLCHA0_c19010).
- Pyruvate <=> Phosphoenolpyruvate. ATP + Pyruvate <=> ADP + Phosphoenolpyruvate (R00200, EC 2.7.1.40). Catalysed by pyruvate kinase: pyk (PFLCHA0_c17350), pykA (PFLCHA0_c47770).
- Pyruvate <=> Acetyl-CoA. Pyruvate + CoA + NAD+ <=> Acetyl-CoA + CO2 + NADH + H+ (R00209, EC 1.2.1.104). Catalysed by pyruvate dehydrogenase E1 component: aceE (PFLCHA0_c05170), pdhA2 (PFLCHA0_c40360); dihydrolipoyl dehydrogenase: lpd, lpdG, lpdV; pyruvate dehydrogenase E2 component (dihydrolipoyllysine-residue acetyltransferase): PFLCHA0_c05160, acoC (PFLCHA0_c22190).
- 4-Coumarate <=> 4-Hydroxystyrene. 4-Coumarate <=> 4-Hydroxystyrene + CO2 (R02952, EC 4.1.1.102). Catalysed by flavin prenyltransferase: PFLCHA0_c54360.
- Sinapyl alcohol <=> Syringyl lignin (R03919, EC 1.11.1.21). Catalysed by catalase-peroxidase: katG (PFLCHA0_c27530).
- Dopamine <=> 3,4-Dihydroxyphenylacetaldehyde. Dopamine + H2O + Oxygen <=> 3,4-Dihydroxyphenylacetaldehyde + Ammonia + Hydrogen peroxide (R04300, EC 1.4.3.4). Catalysed by monoamine oxidase: PFLCHA0_c14200.
- L-Tyrosine <=> 3-(4-Hydroxyphenyl)pyruvate. L-Tyrosine + 2-Oxoglutarate <=> 3-(4-Hydroxyphenyl)pyruvate + L-Glutamate (R00734, EC 2.6.1.1, 2.6.1.57, 2.6.1.9). Catalysed by aspartate aminotransferase: PFLCHA0_c21800; aspartate aminotransferase: phhC; histidinol-phosphate aminotransferase: hisC1, hisC2; aromatic-amino-acid transaminase: aspC1.
- Coniferyl alcohol <=> Guaiacyl lignin (R02596, EC 1.11.1.21). Catalysed by catalase-peroxidase: katG.
- 4-Coumaryl alcohol <=> p-Hydroxyphenyl lignin (R04007, EC 1.11.1.21). Catalysed by catalase-peroxidase: katG.
- Dimethylallyl diphosphate <=> tRNA containing 6-isopentenyladenosine. Dimethylallyl diphosphate + tRNA adenine <=> Diphosphate + tRNA containing 6-isopentenyladenosine (R01122, EC 2.5.1.75). Catalysed by tRNA dimethylallyltransferase: miaA (PFLCHA0_c05740).
- Dimethylallyl diphosphate <=> 1-Hydroxy-2-methyl-2-butenyl 4-diphosphate. Dimethylallyl diphosphate + 2 Oxidized ferredoxin + H2O <=> 1-Hydroxy-2-methyl-2-butenyl 4-diphosphate + 2 Reduced ferredoxin + 2 H+ (R08210, EC 1.17.7.4). Catalysed by 4-hydroxy-3-methylbut-2-en-1-yl diphosphate reductase: ispH.
- Menaquinone <=> Menaquinol. Menaquinone + H+ + NADH <=> Menaquinol + NAD+ (R02964, EC 1.6.5.2). Catalysed by NAD(P)H dehydrogenase (quinone): PFLCHA0_c07760, PFLCHA0_c27770, PFLCHA0_c34630; NAD(P)H dehydrogenase (quinone): wrbA (PFLCHA0_c45290).
- 2,3-Dihydroxybenzoate <=> Enterochelin. 6 ATP + 3 2,3-Dihydroxybenzoate + 3 L-Serine <=> Enterochelin + 6 AMP + 6 Diphosphate (R07644, EC 6.3.2.14). Catalysed by enterobactin synthetase component D / holo-[acyl-carrier protein] synthase: PFLCHA0_c45440.
- Isochorismate <=> Salicylate. Isochorismate <=> Salicylate + Pyruvate (R06602, EC 4.2.99.21). Catalysed by isochorismate pyruvate lyase: PFLCHA0_c03580.
- Phylloquinol <=> Phylloquinone. Phylloquinone + NADH + H+ <=> Phylloquinol + NAD+ (R03816, EC 1.6.5.2). Catalysed by NAD(P)H dehydrogenase (quinone): PFLCHA0_c07760, PFLCHA0_c27770, PFLCHA0_c34630; NAD(P)H dehydrogenase (quinone): wrbA.
- Diacetyl <=> (S)-Acetoin. Diacetyl + NADH + H+ <=> (S)-Acetoin + NAD+ (R09078, EC 1.1.1.304). Catalysed by meso-butanediol dehydrogenase / (S,S)-butanediol dehydrogenase / diacetyl reductase: fabG7 (PFLCHA0_c22470).
- L-Valine <=> 3-Methyl-2-oxobutanoic acid. L-Valine + Pyruvate <=> 3-Methyl-2-oxobutanoic acid + L-Alanine (R01215, EC 2.6.1.66). Catalysed by alanine-synthesizing transaminase: yfbQ (PFLCHA0_c43110).
- L-Valine <=> 3-Methyl-2-oxobutanoic acid. L-Valine + H2O + NAD+ <=> 3-Methyl-2-oxobutanoic acid + Ammonia + NADH + H+ (R01434, EC 1.4.1.9). Catalysed by leucine dehydrogenase: yqiT (PFLCHA0_c09910).
- L-Isoleucine <=> (S)-3-Methyl-2-oxopentanoic acid. L-Isoleucine + NAD+ + H2O <=> (S)-3-Methyl-2-oxopentanoic acid + Ammonia + NADH + H+ (R02196, EC 1.4.1.9). Catalysed by leucine dehydrogenase: yqiT.
- 2-Oxoglutarate <=> Succinyl-CoA. 2-Oxoglutarate + CoA + NAD+ <=> Succinyl-CoA + CO2 + NADH + H+ (R08549, EC 1.2.1.105). Catalysed by 2-oxoglutarate dehydrogenase E1 component: sucA (PFLCHA0_c17560); dihydrolipoyl dehydrogenase: lpd, lpdG, lpdV; 2-oxoglutarate dehydrogenase E2 component (dihydrolipoamide succinyltransferase): sucB (PFLCHA0_c17570).
- L-Glutamate <=> 2-Oxoglutarate. 2 L-Glutamate + NADP+ <=> L-Glutamine + 2-Oxoglutarate + NADPH + H+ (R00114, EC 1.4.1.13). Catalysed by glutamate synthase (NADPH) large chain: gltB (PFLCHA0_c04600); glutamate synthase (NADPH) small chain: gltD1 (PFLCHA0_c04610).
- L-Glutamate <=> L-Glutamyl 5-phosphate. ATP + L-Glutamate <=> ADP + L-Glutamyl 5-phosphate (R00239, EC 2.7.2.11). Catalysed by glutamate 5-kinase: proB (PFLCHA0_c53000).
- L-Glutamate <=> N-Acetyl-L-glutamate. Acetyl-CoA + L-Glutamate <=> CoA + N-Acetyl-L-glutamate (R00259, EC 2.3.1.1). Catalysed by glutamate N-acetyltransferase / amino-acid N-acetyltransferase: argJ (PFLCHA0_c47600); amino-acid N-acetyltransferase: argA (PFLCHA0_c58950).
- N-Acetyl-L-glutamate <=> N-Acetyl-L-glutamate 5-phosphate. ATP + N-Acetyl-L-glutamate <=> ADP + N-Acetyl-L-glutamate 5-phosphate (R02649, EC 2.7.2.8). Catalysed by acetylglutamate kinase: argB (PFLCHA0_c60140).
- L-Glutamate + L-Aspartate 4-semialdehyde <=> 2-Oxoglutarate + L-2,4-Diaminobutanoate (R06977, EC 2.6.1.76). Catalysed by diaminobutyrate-2-oxoglutarate transaminase: rhbA (PFLCHA0_c42400), ectB (PFLCHA0_c49640).
- Uroporphyrinogen I <=> Coproporphyrinogen I. Uroporphyrinogen I <=> Coproporphyrinogen I + 4 CO2 (R04972, EC 4.1.1.37). Catalysed by uroporphyrinogen decarboxylase: hemE.
- Protoporphyrin <=> Magnesium protoporphyrin. ATP + Protoporphyrin + Magnesium cation + H2O <=> ADP + Orthophosphate + Magnesium protoporphyrin + 2 H+ (R03877, EC 6.6.1.1). Catalysed by magnesium chelatase subunit I: PFLCHA0_c36940.
- Heme <=> Heme O. Heme + H2O + trans,trans-Farnesyl diphosphate <=> Heme O + Diphosphate (R07411, EC 2.5.1.141). Catalysed by heme o synthase: cyoE1 (PFLCHA0_c00690), cyoE2 (PFLCHA0_c50080).
- Heme O <=> Heme A. Heme O + H2O + 2 Acceptor <=> Heme A + 2 Reduced acceptor (R07412, EC 1.17.99.9). Catalysed by heme a synthase: PFLCHA0_c00680.
- Heme <=> Biliverdin-IX-delta. Heme + 3 Reduced acceptor + 3 Oxygen <=> Biliverdin-IX-delta + CO + Fe2+ + 3 Acceptor + 3 H2O (R11816, EC 1.14.99.58). Catalysed by heme oxygenase (biliverdin-IX-beta and delta-forming): PFLCHA0_c47030; heme oxygenase (biliverdin-IX-beta and delta-forming): PFLCHA0_c48220.
- 3-Phospho-D-glycerate <=> 3-Phospho-D-glyceroyl phosphate. ATP + 3-Phospho-D-glycerate <=> ADP + 3-Phospho-D-glyceroyl phosphate (R01512, EC 2.7.2.3). Catalysed by phosphoglycerate kinase: pgk (PFLCHA0_c57380).
- 3-Phospho-D-glycerate <=> 3-Phosphonooxypyruvate. 3-Phospho-D-glycerate + NAD+ <=> 3-Phosphonooxypyruvate + NADH + H+ (R01513, EC 1.1.1.95). Catalysed by D-3-phosphoglycerate dehydrogenase / 2-oxoglutarate reductase: serA2 (PFLCHA0_c58650).
- Glycine <=> Hydrogen cyanide. Glycine + 2 Acceptor <=> Hydrogen cyanide + CO2 + 2 Reduced acceptor (R05704, EC 1.4.99.5). Catalysed by hydrogen cyanide synthase HcnA: hcnA (PFLCHA0_c26420); hydrogen cyanide synthase HcnB: ooxA (PFLCHA0_c26430); hydrogen cyanide synthase HcnC: PFLCHA0_c26440.
- L-Serine <=> Pyruvate. L-Serine <=> Pyruvate + Ammonia (R00220, EC 4.3.1.17, 4.3.1.19). Catalysed by L-serine dehydratase: sdaA1 (PFLCHA0_c09990), sdaA2 (PFLCHA0_c47170), sdaA3 (PFLCHA0_c57140); threonine dehydratase: ilvA1 (PFLCHA0_c31290), tdcB (PFLCHA0_c34740), ilvA2 (PFLCHA0_c58590).
- L-Serine <=> O-Phospho-L-serine. O-Phospho-L-serine + H2O <=> L-Serine + Orthophosphate (R00582, EC 3.1.3.3). Catalysed by phosphoserine phosphatase: serB (PFLCHA0_c05600); phosphoserine / homoserine phosphotransferase: PFLCHA0_c18860.
- O-Phospho-L-serine <=> 3-Phosphonooxypyruvate. O-Phospho-L-serine + 2-Oxoglutarate <=> 3-Phosphonooxypyruvate + L-Glutamate (R04173, EC 2.6.1.52). Catalysed by phosphoserine aminotransferase: serC (PFLCHA0_c43850).
- L-Cystathionine <=> L-Homocysteine. L-Cystathionine + H2O <=> L-Homocysteine + Ammonia + Pyruvate (R01286, EC 4.4.1.13). Catalysed by cysteine-S-conjugate beta-lyase: patB (PFLCHA0_c35040).
- L-Homocysteine <=> L-Methionine. 5-Methyltetrahydrofolate + L-Homocysteine <=> Tetrahydrofolate + L-Methionine (R00946, EC 2.1.1.13). Catalysed by 5-methyltetrahydrofolate--homocysteine methyltransferase: metH (PFLCHA0_c37040).
- 2-(2'-Methylthio)ethylmalic acid <=> 3-(2'-Methylthio)ethylmalic acid (R08620, EC 4.2.1.170). Catalysed by 3-isopropylmalate/(R)-2-methylmalate dehydratase large subunit: leuC.
- 2-Oxo-5-methylthiopentanoic acid <=> Homomethionine. 2-Oxo-5-methylthiopentanoic acid + L-Amino acid <=> Homomethionine + 2-Oxo acid (R08622, EC 2.6.1.-). Catalysed by branched-chain amino acid aminotransferase: ilvE.
- L-Homocysteine <=> L-Methionine. 5-Methyltetrahydropteroyltri-L-glutamate + L-Homocysteine <=> Tetrahydropteroyltri-L-glutamate + L-Methionine (R04405, EC 2.1.1.14). Catalysed by 5-methyltetrahydropteroyltriglutamate--homocysteine methyltransferase: metE1 (PFLCHA0_c24630), metE2 (PFLCHA0_c35520).
- D-Glycerate <=> 2-Phospho-D-glycerate. D-Glycerate + ATP <=> 2-Phospho-D-glycerate + ADP (R08572, EC 2.7.1.165). Catalysed by glycerate 2-kinase: glxK (PFLCHA0_c34080); glycerate 2-kinase: ttuD (PFLCHA0_c17360).
- 2-Phospho-D-glycerate <=> Phosphoenolpyruvate. 2-Phospho-D-glycerate <=> Phosphoenolpyruvate + H2O (R00658, EC 4.2.1.11). Catalysed by enolase 1/2/3: eno (PFLCHA0_c12170).
- 2-Phospho-D-glycerate <=> 3-Phospho-D-glycerate (R01518, EC 5.4.2.12). Catalysed by 2,3-bisphosphoglycerate-independent phosphoglycerate mutase: gpmI (PFLCHA0_c03780).
- Ammonia <=> Carbamoyl phosphate. ATP + Ammonia + HCO3- <=> ADP + Carbamoyl phosphate + H2O (R00150, EC 2.7.2.2). Catalysed by carbamate kinase: arcC (PFLCHA0_c47120).
- Ammonia <=> L-Glutamine. L-Glutamine + H2O <=> L-Glutamate + Ammonia (R00256, EC 3.5.1.2, 3.5.1.38, 6.3.5.5). Catalysed by glutaminase: glsA (PFLCHA0_c31900); carbamoyl-phosphate synthase large subunit: carB; carbamoyl-phosphate synthase small subunit: carA; glutamin-(asparagin-)ase: ansB (PFLCHA0_c21450).
- L-Proline <=> (S)-1-Pyrroline-5-carboxylate. L-Proline + NAD+ <=> (S)-1-Pyrroline-5-carboxylate + NADH + H+ (R01248, EC 1.5.1.2). Catalysed by pyrroline-5-carboxylate reductase: proC (PFLCHA0_c57930).
- L-Proline <=> (S)-1-Pyrroline-5-carboxylate. L-Proline + NADP+ <=> (S)-1-Pyrroline-5-carboxylate + NADPH + H+ (R01251, EC 1.5.1.2). Catalysed by pyrroline-5-carboxylate reductase: proC.
- L-Proline <=> (S)-1-Pyrroline-5-carboxylate. L-Proline + Quinone <=> (S)-1-Pyrroline-5-carboxylate + Hydroquinone (R01253, EC 1.5.5.2). Catalysed by RHH-type transcriptional regulator, proline utilization regulon repressor / proline dehydrogenase / delta 1-pyrroline-5-carboxylate dehydrogenase: putA (PFLCHA0_c05020).
- ATP + Glycerol <=> ADP + sn-Glycerol 3-phosphate (R00847, EC 2.7.1.30). Catalysed by glycerol kinase: glpK1 (PFLCHA0_c05070), glpK2 (PFLCHA0_c48490).
- Links D-Glyceraldehyde and D-Glycerate. D-Glyceraldehyde + NAD+ + H2O <=> D-Glycerate + NADH + H+ (R01752, EC 1.2.1.3). Catalysed by aldehyde dehydrogenase (NAD+): yfmT, puuC3.
- Links Triacylglycerol and 1,2-Diacyl-sn-glycerol. Triacylglycerol + H2O <=> 1,2-Diacyl-sn-glycerol + Fatty acid (R02250, EC 3.1.1.3). Catalysed by triacylglycerol lipase: PFLCHA0_c06240.
- CDP-diacylglycerol <=> Phosphatidylserine. CDP-diacylglycerol + L-Serine <=> CMP + Phosphatidylserine (R01800, EC 2.7.8.8). Catalysed by CDP-diacylglycerol---serine O-phosphatidyltransferase: pssA (PFLCHA0_c32880); CDP-diacylglycerol---serine O-phosphatidyltransferase: PFLCHA0_c52240.
- Phosphatidylserine <=> Phosphatidylethanolamine. Phosphatidylserine <=> Phosphatidylethanolamine + CO2 (R02055, EC 4.1.1.65). Catalysed by phosphatidylserine decarboxylase: psd (PFLCHA0_c05610).
- Phosphatidate <=> CDP-diacylglycerol. CTP + Phosphatidate <=> Diphosphate + CDP-diacylglycerol (R01799, EC 2.7.7.41). Catalysed by phosphatidate cytidylyltransferase: cdsA (PFLCHA0_c12010), PFLCHA0_c61610.
- CDP-diacylglycerol <=> Phosphatidylcholine. CDP-diacylglycerol + Choline <=> CMP + Phosphatidylcholine (R05794, EC 2.7.8.24). Catalysed by phosphatidylcholine synthase: pcs (PFLCHA0_c41140).
- Phosphatidate <=> 1-Acyl-sn-glycerol 3-phosphate. Phosphatidate + CoA <=> 1-Acyl-sn-glycerol 3-phosphate + Acyl-CoA (R02241, EC 2.3.1.51). Catalysed by 1-acyl-sn-glycerol-3-phosphate acyltransferase: hdtS (PFLCHA0_c00120), plsC (PFLCHA0_c18760).
- Phosphatidylcholine <=> 1,2-Diacyl-sn-glycerol. Phosphatidylcholine + H2O <=> 1,2-Diacyl-sn-glycerol + Choline phosphate (R01312, EC 3.1.4.3). Catalysed by phospholipase C: plcN (PFLCHA0_c31570).
- 1,2-Diacyl-sn-glycerol <=> Phosphatidate. ATP + 1,2-Diacyl-sn-glycerol <=> ADP + Phosphatidate (R02240, EC 2.7.1.107). Catalysed by diacylglycerol kinase (ATP): dgkA (PFLCHA0_c12740).
- Phosphatidylethanolamine <=> 1,2-Diacyl-sn-glycerol. Phosphatidylethanolamine + H2O <=> 1,2-Diacyl-sn-glycerol + Ethanolamine phosphate (R02052, EC 3.1.4.3). Catalysed by phospholipase C: plcN.
- ADP <=> ATP. ATP + NDP <=> ADP + Nucleoside triphosphate (R00331, EC 2.7.4.6). Catalysed by nucleoside-diphosphate kinase: ndk (PFLCHA0_c49420).
- L-Glutamate 5-semialdehyde <=> L-Glutamyl 5-phosphate. L-Glutamate 5-semialdehyde + Orthophosphate + NADP+ <=> L-Glutamyl 5-phosphate + NADPH + H+ (R03313, EC 1.2.1.41). Catalysed by glutamate-5-semialdehyde dehydrogenase: proA (PFLCHA0_c54260).
- N-Acetyl-L-glutamate 5-semialdehyde <=> N-Acetyl-L-glutamate 5-phosphate. N-Acetyl-L-glutamate 5-semialdehyde + Orthophosphate + NADP+ <=> N-Acetyl-L-glutamate 5-phosphate + NADPH + H+ (R03443, EC 1.2.1.38). Catalysed by N-acetyl-gamma-glutamyl-phosphate reductase: argC (PFLCHA0_c55640).
- L-Ornithine <=> Putrescine. L-Ornithine <=> Putrescine + CO2 (R00670, EC 4.1.1.17). Catalysed by ornithine decarboxylase: ldc (PFLCHA0_c08810).
